AGORA2 Escherichia coli KTE93: Zeatin biosynthesis
Organism: Escherichia coli KTE93
3 reactions and 5 genes.

1. 2-Isopentenyl-diphosphate:ATP delta2-isopentenyltransferase (2IPDPIPT)
   ATP + Dimethylallyl diphosphate + H+ <=> Isopentenyladenosine-5-triphosphate + Diphosphate  (cytosol)
   Genes: A1WE_RS05905 or WP_000764750.1

2. O-Acetyl-L-serine acetate-lyase (adding N6-substituted adenine) (ASAL)
   O-Acetyl-L-serine + trans-Zeatin <=> Acetate + H+ + Lupinate  (cytosol)
   Genes: WP_001082216.1 or WP_001192278.1 or WP_001109185.1

3. 2-Isopentenyl-diphosphate:ADP delta2-isopentenyltransferase (IPDPIPT)
   ADP + Dimethylallyl diphosphate + H+ <=> Isopnetenyladenosine-5-diphosphate + Diphosphate  (cytosol)
   Genes: WP_000764750.1 or A1WE_RS05905

Genes: A1WE_RS05905, WP_000764750.1, WP_001082216.1, WP_001192278.1, WP_001109185.1